Organism: Saccharomyces cerevisiae S288C
Source: YMDB

Reactions of these enzymes among the pathway's metabolites
1. PA(10:0/14:0) + Hydrogen Ion + Cytidine triphosphate => Pyrophosphate + CDP-DG(10:0/14:0); enzyme: Phosphatidate cytidylyltransferase (CDS1), Phosphatidate cytidylyltransferase, mitochondrial (TAM41)
2. CDP-DG(10:0/14:0) + Glycerol 3-phosphate => PGP(16:0/16:0) + Hydrogen Ion + Cytidine monophosphate; enzyme: CDP-diacylglycerol--glycerol-3-phosphate 3-phosphatidyltransferase (PGS1)
3. PGP(16:0/16:0) + water => phosphate + PG(16:0/16:0); enzyme: Phosphatidylglycerophosphatase GEP4, mitochondrial (GEP4)
4. PG(16:0/16:0) + CDP-DG(18:1(11Z)/24:1(9Z)) => Cytidine monophosphate + Hydrogen Ion + CL(10:0/14:0/18:1(11Z)/24:1(9Z)); enzyme: Cardiolipin synthase (CRD1)
5. CL(10:0/14:0/18:1(11Z)/24:1(9Z)) => 1-MLCL(0:0/16:0/16:0/16:0); enzyme: Cld1p (N1P9W4)
6. 2-MLCL(16:0/16:0/16:0/0:0) => CL(10:0/14:0/18:1(11Z)/24:1(9Z)); enzyme: Taz1p (N1NWI7)

Proteins
Probable 1-acyl-sn-glycerol-3-phosphate acyltransferase (SLC1, YDL052C, P33333); Glycerol-3-phosphate O-acyltransferase 1 (GPT1, YBL011W, P32784); Glycerol-3-phosphate O-acyltransferase 2 (GPT2, YKR067W, P36148); Lysophospholipid acyltransferase (ALE1, YOR175C, Q08548); CDP-diacylglycerol--glycerol-3-phosphate 3-phosphatidyltransferase (PGS1, YCL004W, P25578); Phosphatidate cytidylyltransferase (CDS1, YBR029C, P38221); Cardiolipin synthase (CRD1, YDL142C, Q07560); Lipase 5 (TGL5, YOR081C, Q12043); Lipase 4 (TGL4, YKR089C, P36165); Phosphatidylglycerophosphatase GEP4, mitochondrial (GEP4, YHR100C, P38812); Taz1p (N1NWI7); Cld1p (N1P9W4); Mitochondrial distribution and morphology protein 35 (MDM35, YKL053C-A, O60200); Mitochondrial distribution and morphology protein 10 (MDM10, YAL010C, P18409); Maintenance of mitochondrial morphology protein 1 (MMM1, YLL006W, P41800); Mitochondrial distribution and morphology protein 34 (MDM34, YGL219C, P53083); Phosphatidate cytidylyltransferase, mitochondrial (TAM41, YGR046W, P53230); Protein UPS1, mitochondrial (UPS1, YLR193C, Q05776); Lysophosphatidic acid:oleoyl-CoA acyltransferase 1 (LOA1, YPR139C, Q06508); Mitochondrial distribution and morphology protein 12 (MDM12, YOL009C, Q92328)

Metabolites
Coenzyme A; Glycerol 3-phosphate; Pyrophosphate; LPA(16:0/0:0); Cytidine triphosphate; Palmityl-CoA; Dihydroxyacetone phosphate; Cytidine monophosphate; NADPH; NADP; hexadec-2-enoyl-CoA; palmitoyl-CoA; hydron; water; phosphate; PA(16:0/16:1(9Z)); CL(10:0/14:0/18:1(11Z)/24:1(9Z)); 1-MLCL(0:0/16:0/16:0/16:0); 2-MLCL(16:0/16:0/16:0/0:0); CDP-DG(10:0/14:0); CDP-DG(18:1(11Z)/24:1(9Z)); PA(10:0/14:0); PGP(16:0/16:0); PG(16:0/16:0); Glycerone phosphate

Pathway: Cardiolipin Biosynthesis CL(10:0/14:0/18:1(11Z)/24:1(9Z)) (PW004160)